Naphthalene degradation in Mycobacterium abscessus 3A 0930 R
Subsystem of AGORA2 Mycobacterium abscessus 3A 0930 R, a genome-scale metabolic model of Mycobacterium abscessus 3A 0930 R, version 2.01. It holds 3 reactions and 3 genes.
Reactions are grouped by the subsystem they have in other AGORA2 strains.

- 4-Hydroxymethylsalicylate + 2 H+ + NADH + O2 → 4-Hydroxymethylcatechol + CO2 + H2O + NAD+ in the cytoplasm. salicylate,NADH:oxygen oxidoreductase (EC 1.14.13.1), encoded by HJ98_RS24405 or HJ98_RS14595 or HJ98_RS08935.
- 2 H+ + m-Cresotic acid + NADH + O2 → 4-Methylcatechol + CO2 + H2O + NAD+ in the cytoplasm. salicylate,NADH:oxygen oxidoreductase (EC 1.14.13.1), encoded by HJ98_RS24405 or HJ98_RS14595 or HJ98_RS08935.
- 3-Methylsalicylate + 2 H+ + NADH + O2 → 3-Methylcatechol + CO2 + H2O + NAD+ in the cytoplasm. salicylate,NADH:oxygen oxidoreductase (EC 1.14.13.1), encoded by HJ98_RS08935 or HJ98_RS14595 or HJ98_RS24405.

Genes: HJ98_RS24405, HJ98_RS14595, HJ98_RS08935